One subsystem of TBepimetabat149Balanced (celawson87/reverseEcology), a genome-scale metabolic model of an organism or community that the file does not name: 4 reactions and 4 genes.

reaction | equation | compartment | EC | gene rule | PMID
dTTP:alpha-D-glucose-1-phosphate thymidylyltransferase | TTP + Glucose-1-phosphate <=> dTDPglucose + PPi | cytoplasm | 2.7.7.24, 2.7.7.33 | kb|g.236042.CDS.541 | -
dTDPglucose 4,6-hydro-lyase | dTDPglucose => H2O + dTDP-4-oxo-6-deoxy-D-glucose | cytoplasm | 4.2.1.46 | kb|g.236042.CDS.542 | -
dTDP-4-dehydro-6-deoxy-D-glucose 3,5-epimerase | dTDP-4-oxo-6-deoxy-D-glucose <=> dTDP-4-oxo-L-rhamnose | cytoplasm | 5.1.3.13 | kb|g.236042.CDS.543 | -
dTDP-6-deoxy-L-mannose:NADP+ 4-oxidoreductase | NADP + dTDP-rhamnose <=> H+ + NADPH + dTDP-4-oxo-L-rhamnose | cytoplasm | 1.1.1.133 | kb|g.236042.CDS.128 | -

Subsystem: dTDP-rhamnose synthesis|Rhamnose containing glycans|linker unit-arabinogalactan synthesis